Generated by homology with MetaCyc database (JunGeng/Microbiota-D3): purine nucleobases degradation I (anaerobic)
Organism: Lachnospiraceae bacterium 1 4 56FAA
4 reactions and 4 genes.

reaction | equation | compartment | EC | gene rule | PMID
guanine deaminase | guanine + H+ + H2O → ammonium + xanthine | system | 3.5.4.3 | WP_009268560.1 | -
xanthine:NAD+ oxidoreductase;xanthine dehydrogenase | NAD+ + H2O + xanthine ⇌ NADH + H+ + urate | system | 1.17.1.4 | WP_009268992.1 or WP_009268993.1 | -
acetate kinase | acetate + ATP ⇌ acetyl phosphate + ADP | system | 2.7.2.1 | WP_009268281.1 | -
hypoxanthine hydroxylase;hypoxanthine dehydrogenase | hypoxanthine + NAD+ + H2O → NADH + H+ + xanthine | system | 1.17.1.4 | WP_009268992.1 or WP_009268993.1 | -